Transport in Bacteroides ovatus
Subsystem of 28116.7 (emmamglass/PATHGENN), a genome-scale metabolic model of Bacteroides ovatus. It holds 33 reactions.
The model file names no subsystems; reactions are grouped by the subsystem or pathway that their identifiers have in BiGG, VMH, KEGG or MetaCyc, so a group may be only a fragment of its pathway.

- Folate [extracellular] → Folate [cytosol]. Folate Transport (Plasma Membrane), no gene assigned.
- L-Arginine [extracellular] → L-Arginine [cytosol]. L-arginine transport via diffusion (extracellular to periplasm), no gene assigned.
- L-Histidine [extracellular] → L-Histidine [cytosol]. L-histidine transport via diffusion (extracellular to periplasm), no gene assigned.
- HYXN [extracellular] → HYXN [cytosol]. Hypoxanthine transport (periplasm), no gene assigned.
- L-Methionine [extracellular] → L-Methionine [cytosol]. L-methionine transport via diffusion (extracellular to periplasm), no gene assigned.
- L-Lysine [extracellular] → L-Lysine [cytosol]. L-lysine transport via diffusion (extracellular to periplasm), no gene assigned.
- Co2+ [extracellular] → Co2+ [cytosol]. cobalt (Co+2) transport via diffusion (extracellular to periplasm), no gene assigned.
- L-Isoleucine [extracellular] → L-Isoleucine [cytosol]. L-isoleucine transport via diffusion (extracellular to periplasm), no gene assigned.
- Phosphate [extracellular] → Phosphate [cytosol]. phosphate transport via diffusion (extracellular to periplasm), no gene assigned.
- Thyminose [extracellular] → Thyminose [cytosol]. Trans-Rxnavi-26433.Ce.Brachyexp.2-Deoxyribose_2-Deoxyribose, no gene assigned.
- Mg [extracellular] → Mg [cytosol]. magnesium transport in/out via permease (no H+) (EC 1.A.35.-.-), no gene assigned.
- L-Tyrosine [extracellular] → L-Tyrosine [cytosol]. L-tyrosine transport via diffusion (extracellular to periplasm), no gene assigned.
- Cl- [extracellular] → Cl- [cytosol]. chloride (Cl-1) transport via diffusion (extracellular to periplasm), no gene assigned.
- Mn2+ [extracellular] → Mn2+ [cytosol]. manganese transport in via permease (no H+), no gene assigned.
- BIOT [extracellular] → BIOT [cytosol]. TRANS-RXN0-240.cp, no gene assigned.
- L-Leucine [extracellular] → L-Leucine [cytosol]. L-leucine transport via diffusion (extracellular to periplasm), no gene assigned.
- Pyridoxol [extracellular] + H2O [cytosol] + ATP [cytosol] → ADP [cytosol] + Phosphate [cytosol] + H+ [cytosol] + Pyridoxol [cytosol]. Pyridoxine active transporter, no gene assigned.
- Riboflavin [extracellular] → Riboflavin [cytosol]. Riboflavin permease, no gene assigned.
- L-Valine [extracellular] → L-Valine [cytosol]. Trans-Rxnbwi-115362.Ce.Maizeexp.Val_Val, no gene assigned.
- Ca2+ [extracellular] → Ca2+ [cytosol]. calcium (Ca+2) transport via diffusion (extracellular to periplasm), no gene assigned.
- Nicotinamide [extracellular] → Nicotinamide [cytosol]. Nicotinamide Transport, no gene assigned.
- L-Tryptophan [extracellular] → L-Tryptophan [cytosol]. tryptophan uptake, no gene assigned.
- K+ [extracellular] → K+ [cytosol]. Potassium uptake (EC 1.A.1.-.-), no gene assigned.
- L-Leucine [extracellular] + Na+ [extracellular] → L-Leucine [cytosol] + Na+ [cytosol]. L-Leucine Transport In Via Sodium Symport, no gene assigned.
- L-Glutamate [extracellular] + L-Proline [extracellular] → L-Glutamate [cytosol] + L-Proline [cytosol]. -, no gene assigned.
- NADP [cytosol] + D-Glucose [extracellular] → NADPH [cytosol] + H+ [cytosol] + Gluconolactone [cytosol]. glucose 1-dehydrogenase (NADP) extracellular, no gene assigned.
- L-Phenylalanine [extracellular] → L-Phenylalanine [cytosol]. L-phenylalanine transport via diffusion (extracellular to periplasm), no gene assigned.
- L-Serine [extracellular] → L-Serine [cytosol]. L-serine transport via diffusion (extracellular to periplasm), no gene assigned.
- L-Threonine [extracellular] → L-Threonine [cytosol]. L-threonine transport via diffusion (extracellular to periplasm), no gene assigned.
- L-Cysteine [extracellular] → L-Cysteine [cytosol]. L-cysteine transport via diffusion (extracellular to periplasm), no gene assigned.
- L-Asparagine [extracellular] → L-Asparagine [cytosol]. Trans-Rxnbwi-115362.Ce.Maizeexp.Asn_Asn, no gene assigned.
- L-Glutamine [extracellular] → L-Glutamine [cytosol]. L-glutamine transport via diffusion (extracellular to periplasm), no gene assigned.
- Glycine [extracellular] → Glycine [cytosol]. Trans-Rxnbwi-115362.Ce.Maizeexp.Gly_Gly, no gene assigned.